De Novo Triacylglycerol Biosynthesis TG(i-24:0/19:0/i-14:0) (SMP0042702, PW043606)

Organism: Homo sapiens
Category: Metabolic

Reactions:
1. NADH + Dihydroxyacetone phosphate + Hydrogen Ion => NAD + Glycerol 3-phosphate; catalysed by Glycerol-3-phosphate dehydrogenase [NAD(+)], cytoplasmic (GPD1)
2. Isotetracosanoyl-CoA + Glycerol 3-phosphate => Coenzyme A + LPA(i-24:0/0:0); catalysed by Glycerol-3-phosphate acyltransferase 1, mitochondrial (GPAM)
3. Nonadecanoyl-CoA + LPA(i-24:0/0:0) => Coenzyme A + PA(i-24:0/19:0); catalysed by 1-acyl-sn-glycerol-3-phosphate acyltransferase alpha (AGPAT1)
4. Water + PA(i-24:0/19:0) => DG(i-24:0/19:0/0:0) + Phosphate; catalysed by Phosphatidate phosphatase LPIN1 (LPIN1)
5. DG(i-24:0/19:0/0:0) + Isotetradecanoyl-CoA => Coenzyme A + TG(i-24:0/19:0/i-14:0); catalysed by Diacylglycerol O-acyltransferase 1 (DGAT1)

Linked pathways:
Glycolysis via Dihydroxyacetone phosphate

Proteins:
Glycerol-3-phosphate acyltransferase 1, mitochondrial (GPAM, Q9HCL2); Glycerol-3-phosphate dehydrogenase [NAD(+)], cytoplasmic (GPD1, P21695); 1-acyl-sn-glycerol-3-phosphate acyltransferase alpha (AGPAT1, Q99943); Diacylglycerol O-acyltransferase 1 (DGAT1, O75907); Phosphatidate phosphatase LPIN1 (LPIN1, Q14693)

Metabolites:
Coenzyme A; DG(i-24:0/19:0/0:0); Dihydroxyacetone phosphate; Glycerol 3-phosphate; Hydrogen Ion; Isotetracosanoyl-CoA; Isotetradecanoyl-CoA; LPA(i-24:0/0:0); NAD; NADH; Nonadecanoyl-CoA; PA(i-24:0/19:0); Phosphate; TG(i-24:0/19:0/i-14:0); Water

Description:
A triglyceride (TG, triacylglycerol, TAG, or triacylglyceride) is an ester derived from glycerol and three fatty acids. Triglycerides are the main constituents of body fat in humans and other animals, as well as vegetable fat. They are also present in the blood to enable the bidirectional transference of adipose fat and blood glucose from the liver, and are a major component of human skin oils. (Wikipedia) De novo biosynthesis of triglycerides is also known as the phosphatidic acid pathway, and it is mainly associated with the liver and adipose tissue. All membrane-localized enzymes are coloured dark green in the image. First, dihydroxyacetone phosphate (or glycerone phosphate) from glycolysis is used by the cytosolic enzyme glycerol-3-phosphate dehydrogenase [NAD(+)] to synthesize sn-glycerol 3-phosphate. Second, the mitochondrial outer membrane enzyme glycerol-3-phosphate acyltransferase esterifies an acyl-group to the sn-1 position of sn-glycerol 3-phosphate to form 1-acyl-sn-glycerol 3-phosphate (lysophosphatidic acid or LPA). The next three steps are localized to the endoplasmic reticulum membrane. The enzyme 1-acyl-sn-glycerol-3-phosphate acyltransferase converts LPA into phosphatidic acid (1,2-diacyl-sn-glycerol 3-phosphate) by esterifying an acyl-group to the sn-2 position of the glycerol backbone. Next, magnesium-dependent phosphatidate phosphatase catalyzes the conversion of phosphatidic acid into diacylglycerol. Last, the enzyme diacylglycerol O-acyltransferase synthesizes triacylglycerol from diacylglycerol and a fatty acyl-CoA.

References:
PMID 18238778, PMID 21873652, PMID 16214399, PMID 8944226, PMID 24549054, PMID 7772607, PMID 14702039, PMID 17974005